A KEGG organism pathway
Organism: Methylomonas rapida (Prokaryotes > Bacteria > other Gammaproteobacteria > Methylomonas)
Genes are placed on KEGG's reference pathway by orthology. The organism may not use every step.
Only part of this genome's gene assignments is listed here. (part 1 of 5)

## Reaction sequence 1 (genes listed for only part of it)
1) Acetyl-[acyl-carrier protein] + Malonyl-[acyl-carrier protein] <=> Acetoacetyl-[acp]. Reaction R04355.
2) Acetoacetyl-[acp] <=> (3R)-3-Hydroxybutanoyl-[acyl-carrier protein]. (3R)-3-Hydroxybutanoyl-[acyl-carrier protein] + NADP+ <=> Acetoacetyl-[acp] + NADPH + H+ (R04533, EC 1.1.1.100). Catalysed by 3-oxoacyl-[acyl-carrier protein] reductase: fabG (NM686_007805), fabG (NM686_015935).
3) (3R)-3-Hydroxybutanoyl-[acyl-carrier protein] <=> But-2-enoyl-[acyl-carrier protein]. (3R)-3-Hydroxybutanoyl-[acyl-carrier protein] <=> But-2-enoyl-[acyl-carrier protein] + H2O (R04428, EC 4.2.1.59). Catalysed by 3-hydroxyacyl-[acyl-carrier protein] dehydratase / trans-2-decenoyl-[acyl-carrier protein] isomerase: fabA (NM686_011675); 3-hydroxyacyl-[acyl-carrier-protein] dehydratase: fabZ (NM686_009070).
4) But-2-enoyl-[acyl-carrier protein] <=> Butyryl-[acp]. Butyryl-[acp] + NAD+ <=> But-2-enoyl-[acyl-carrier protein] + NADH + H+ (R04429, EC 1.3.1.9). Catalysed by enoyl-[acyl-carrier protein] reductase / trans-2-enoyl-CoA reductase (NAD+): NM686_018115.
5) Butyryl-[acp] + Malonyl-[acyl-carrier protein] <=> 3-Oxohexanoyl-[acp]. Reaction R04952.
6) 3-Oxohexanoyl-[acp] <=> (3R)-3-Hydroxyhexanoyl-[acyl-carrier protein]. (3R)-3-Hydroxyhexanoyl-[acyl-carrier protein] + NADP+ <=> 3-Oxohexanoyl-[acp] + NADPH + H+ (R04953, EC 1.1.1.100). Catalysed by 3-oxoacyl-[acyl-carrier protein] reductase: fabG.
7) (3R)-3-Hydroxyhexanoyl-[acyl-carrier protein] <=> trans-Hex-2-enoyl-[acp]. (3R)-3-Hydroxyhexanoyl-[acyl-carrier protein] <=> trans-Hex-2-enoyl-[acp] + H2O (R04954, EC 4.2.1.59). Catalysed by 3-hydroxyacyl-[acyl-carrier protein] dehydratase / trans-2-decenoyl-[acyl-carrier protein] isomerase: fabA; 3-hydroxyacyl-[acyl-carrier-protein] dehydratase: fabZ.
8) trans-Hex-2-enoyl-[acp] <=> Hexanoyl-[acp]. Hexanoyl-[acp] + NAD+ <=> trans-Hex-2-enoyl-[acp] + NADH + H+ (R04955, EC 1.3.1.9). Catalysed by enoyl-[acyl-carrier protein] reductase / trans-2-enoyl-CoA reductase (NAD+): NM686_018115.
9) Hexanoyl-[acp] + Malonyl-[acyl-carrier protein] <=> 3-Oxooctanoyl-[acp]. Reaction R04957.
10) 3-Oxooctanoyl-[acp] <=> (3R)-3-Hydroxyoctanoyl-[acyl-carrier protein]. (3R)-3-Hydroxyoctanoyl-[acyl-carrier protein] + NADP+ <=> 3-Oxooctanoyl-[acp] + NADPH + H+ (R04536, EC 1.1.1.100). Catalysed by 3-oxoacyl-[acyl-carrier protein] reductase: fabG.
11) (3R)-3-Hydroxyoctanoyl-[acyl-carrier protein] <=> trans-Oct-2-enoyl-[acp]. (3R)-3-Hydroxyoctanoyl-[acyl-carrier protein] <=> trans-Oct-2-enoyl-[acp] + H2O (R04537, EC 4.2.1.59). Catalysed by 3-hydroxyacyl-[acyl-carrier protein] dehydratase / trans-2-decenoyl-[acyl-carrier protein] isomerase: fabA; 3-hydroxyacyl-[acyl-carrier-protein] dehydratase: fabZ.
12) trans-Oct-2-enoyl-[acp] <=> Octanoyl-[acp]. Octanoyl-[acp] + NAD+ <=> trans-Oct-2-enoyl-[acp] + NADH + H+ (R04958, EC 1.3.1.9). Catalysed by enoyl-[acyl-carrier protein] reductase / trans-2-enoyl-CoA reductase (NAD+): NM686_018115.
13) Octanoyl-[acp] + Malonyl-[acyl-carrier protein] <=> 3-Oxodecanoyl-[acp]. Reaction R04960.
14) 3-Oxodecanoyl-[acp] <=> (3R)-3-Hydroxydecanoyl-[acyl-carrier protein]. (3R)-3-Hydroxydecanoyl-[acyl-carrier protein] + NADP+ <=> 3-Oxodecanoyl-[acp] + NADPH (R04534, EC 1.1.1.100). Catalysed by 3-oxoacyl-[acyl-carrier protein] reductase: fabG.
15) (3R)-3-Hydroxydecanoyl-[acyl-carrier protein] <=> trans-Dec-2-enoyl-[acp]. (3R)-3-Hydroxydecanoyl-[acyl-carrier protein] <=> trans-Dec-2-enoyl-[acp] + H2O (R04535, EC 4.2.1.59). Catalysed by 3-hydroxyacyl-[acyl-carrier protein] dehydratase / trans-2-decenoyl-[acyl-carrier protein] isomerase: fabA; 3-hydroxyacyl-[acyl-carrier-protein] dehydratase: fabZ.
16) trans-Dec-2-enoyl-[acp] <=> Decanoyl-[acp]. Decanoyl-[acp] + NAD+ <=> trans-Dec-2-enoyl-[acp] + NADH + H+ (R04961, EC 1.3.1.9). Catalysed by enoyl-[acyl-carrier protein] reductase / trans-2-enoyl-CoA reductase (NAD+): NM686_018115.
17) Decanoyl-[acp] + Malonyl-[acyl-carrier protein] <=> 3-Oxododecanoyl-[acp]. Reaction R04963.
18) 3-Oxododecanoyl-[acp] <=> (3R)-3-Hydroxydodecanoyl-[acyl-carrier protein]. (3R)-3-Hydroxydodecanoyl-[acyl-carrier protein] + NADP+ <=> 3-Oxododecanoyl-[acp] + NADPH + H+ (R04964, EC 1.1.1.100). Catalysed by 3-oxoacyl-[acyl-carrier protein] reductase: fabG.
19) (3R)-3-Hydroxydodecanoyl-[acyl-carrier protein] <=> trans-Dodec-2-enoyl-[acp]. (3R)-3-Hydroxydodecanoyl-[acyl-carrier protein] <=> trans-Dodec-2-enoyl-[acp] + H2O (R04965, EC 4.2.1.59). Catalysed by 3-hydroxyacyl-[acyl-carrier protein] dehydratase / trans-2-decenoyl-[acyl-carrier protein] isomerase: fabA; 3-hydroxyacyl-[acyl-carrier-protein] dehydratase: fabZ.
20) trans-Dodec-2-enoyl-[acp] <=> Dodecanoyl-[acyl-carrier protein]. Dodecanoyl-[acyl-carrier protein] + NAD+ <=> trans-Dodec-2-enoyl-[acp] + NADH + H+ (R04724, EC 1.3.1.9). Catalysed by enoyl-[acyl-carrier protein] reductase / trans-2-enoyl-CoA reductase (NAD+): NM686_018115.
21) Dodecanoyl-[acyl-carrier protein] + Malonyl-[acyl-carrier protein] <=> 3-Oxotetradecanoyl-[acp]. Reaction R04726.
22) 3-Oxotetradecanoyl-[acp] <=> (3R)-3-Hydroxytetradecanoyl-[acyl-carrier protein]. (3R)-3-Hydroxytetradecanoyl-[acyl-carrier protein] + NADP+ <=> 3-Oxotetradecanoyl-[acp] + NADPH + H+ (R04566, EC 1.1.1.100). Catalysed by 3-oxoacyl-[acyl-carrier protein] reductase: fabG.
23) (3R)-3-Hydroxytetradecanoyl-[acyl-carrier protein] <=> trans-Tetradec-2-enoyl-[acp]. (3R)-3-Hydroxytetradecanoyl-[acyl-carrier protein] <=> trans-Tetradec-2-enoyl-[acp] + H2O (R04568, EC 4.2.1.59). Catalysed by 3-hydroxyacyl-[acyl-carrier protein] dehydratase / trans-2-decenoyl-[acyl-carrier protein] isomerase: fabA; 3-hydroxyacyl-[acyl-carrier-protein] dehydratase: fabZ.
24) trans-Tetradec-2-enoyl-[acp] <=> Tetradecanoyl-[acp]. Tetradecanoyl-[acp] + NAD+ <=> trans-Tetradec-2-enoyl-[acp] + NADH + H+ (R04966, EC 1.3.1.9). Catalysed by enoyl-[acyl-carrier protein] reductase / trans-2-enoyl-CoA reductase (NAD+): NM686_018115.
25) Tetradecanoyl-[acp] + Malonyl-[acyl-carrier protein] <=> 3-Oxohexadecanoyl-[acp]. Reaction R04968.
26) 3-Oxohexadecanoyl-[acp] <=> (3R)-3-Hydroxypalmitoyl-[acyl-carrier protein]. (3R)-3-Hydroxypalmitoyl-[acyl-carrier protein] + NADP+ <=> 3-Oxohexadecanoyl-[acp] + NADPH + H+ (R04543, EC 1.1.1.100). Catalysed by 3-oxoacyl-[acyl-carrier protein] reductase: fabG.
27) (3R)-3-Hydroxypalmitoyl-[acyl-carrier protein] <=> trans-Hexadec-2-enoyl-[acp]. (3R)-3-Hydroxypalmitoyl-[acyl-carrier protein] <=> trans-Hexadec-2-enoyl-[acp] + H2O (R04544, EC 4.2.1.59). Catalysed by 3-hydroxyacyl-[acyl-carrier protein] dehydratase / trans-2-decenoyl-[acyl-carrier protein] isomerase: fabA; 3-hydroxyacyl-[acyl-carrier-protein] dehydratase: fabZ.
28) trans-Hexadec-2-enoyl-[acp] <=> Hexadecanoyl-[acp]. Hexadecanoyl-[acp] + NAD+ <=> trans-Hexadec-2-enoyl-[acp] + NADH + H+ (R04969, EC 1.3.1.9). Catalysed by enoyl-[acyl-carrier protein] reductase / trans-2-enoyl-CoA reductase (NAD+): NM686_018115.

## Reaction sequence 2
1) Acetyl-CoA + Oxaloacetate <=> Citrate. Citrate + CoA <=> Acetyl-CoA + H2O + Oxaloacetate (R00351, EC 2.3.3.1). Catalysed by citrate synthase: gltA (NM686_001210), NM686_012190.
2) Citrate <=> Isocitrate. Citrate <=> cis-Aconitate + H2O (R01325, EC 4.2.1.3). Catalysed by aconitate hydratase 2 / 2-methylisocitrate dehydratase: acnB (NM686_012090). Then: Isocitrate <=> cis-Aconitate + H2O (R01900, EC 4.2.1.3). Catalysed by aconitate hydratase 2 / 2-methylisocitrate dehydratase: acnB. Alternatively: Citrate <=> Isocitrate (R01324, EC 4.2.1.3). Catalysed by aconitate hydratase 2 / 2-methylisocitrate dehydratase: acnB.
3) Isocitrate <=> 2-Oxoglutarate. Isocitrate + NADP+ <=> Oxalosuccinate + NADPH + H+ (R01899, EC 1.1.1.42). Catalysed by isocitrate dehydrogenase: NM686_000865. Then: Oxalosuccinate <=> 2-Oxoglutarate + CO2 (R00268, EC 1.1.1.42). Catalysed by isocitrate dehydrogenase: NM686_000865. Alternatively: Isocitrate + NADP+ <=> 2-Oxoglutarate + CO2 + NADPH + H+ (R00267, EC 1.1.1.42). Catalysed by isocitrate dehydrogenase: NM686_000865. Alternatively: Isocitrate + NAD+ <=> 2-Oxoglutarate + CO2 + NADH + H+ (R00709, EC 1.1.1.41). Catalysed by isocitrate dehydrogenase (NAD+): NM686_012100.
4) 2-Oxoglutarate + Enzyme N6-(lipoyl)lysine => [Dihydrolipoyllysine-residue succinyltransferase] S-succinyldihydrolipoyllysine. 2-Oxoglutarate + Thiamin diphosphate <=> 3-Carboxy-1-hydroxypropyl-ThPP + CO2 (R00621, EC 1.2.4.2). Catalysed by 2-oxoglutarate dehydrogenase E1 component: NM686_012555. Then: 3-Carboxy-1-hydroxypropyl-ThPP + Enzyme N6-(lipoyl)lysine <=> [Dihydrolipoyllysine-residue succinyltransferase] S-succinyldihydrolipoyllysine + Thiamin diphosphate (R03316, EC 1.2.4.2). Catalysed by 2-oxoglutarate dehydrogenase E1 component: NM686_012555. Alternatively: 2-Oxoglutarate + Enzyme N6-(lipoyl)lysine <=> [Dihydrolipoyllysine-residue succinyltransferase] S-succinyldihydrolipoyllysine + CO2 (R01700, EC 1.2.4.2). Catalysed by 2-oxoglutarate dehydrogenase E1 component: NM686_012555.
5) [Dihydrolipoyllysine-residue succinyltransferase] S-succinyldihydrolipoyllysine => Succinyl-CoA + Enzyme N6-(dihydrolipoyl)lysine. Succinyl-CoA + Enzyme N6-(dihydrolipoyl)lysine <=> CoA + [Dihydrolipoyllysine-residue succinyltransferase] S-succinyldihydrolipoyllysine (R02570, EC 2.3.1.61). Catalysed by 2-oxoglutarate dehydrogenase E2 component (dihydrolipoamide succinyltransferase): odhB (NM686_012560).
6) Enzyme N6-(dihydrolipoyl)lysine <=> Enzyme N6-(lipoyl)lysine. Enzyme N6-(dihydrolipoyl)lysine + NAD+ <=> Enzyme N6-(lipoyl)lysine + NADH + H+ (R07618, EC 1.8.1.4). Catalysed by dihydrolipoyl dehydrogenase: lpdA (NM686_021470).
7) Succinyl-CoA <=> Succinate. ATP + Succinate + CoA <=> ADP + Orthophosphate + Succinyl-CoA (R00405, EC 6.2.1.5). Catalysed by succinyl-CoA synthetase alpha subunit: sucD (NM686_018690); succinyl-CoA synthetase beta subunit: sucC (NM686_018685).
8) Succinate <=> Fumarate. Quinone + Succinate <=> Hydroquinone + Fumarate (R02164, EC 1.3.5.1). Catalysed by succinate dehydrogenase flavoprotein subunit: sdhA (NM686_012170); succinate dehydrogenase iron-sulfur subunit: NM686_012165; succinate dehydrogenase cytochrome b subunit: sdhC (NM686_012180).
9) Fumarate <=> (S)-Malate. (S)-Malate <=> Fumarate + H2O (R01082, EC 4.2.1.2). Catalysed by fumarate hydratase, class I: NM686_021685.
10) (S)-Malate <=> Oxaloacetate. (S)-Malate + NAD+ <=> Oxaloacetate + NADH + H+ (R00342, EC 1.1.1.37). Catalysed by malate dehydrogenase: NM686_010325.

## Reaction sequence 3
1) Pyruvate <=> (S)-2-Acetolactate. (S)-2-Acetolactate + CO2 <=> 2 Pyruvate (R00226, EC 2.2.1.6). Catalysed by acetolactate synthase I/III small subunit: ilvN (NM686_003900).
2) (S)-2-Acetolactate <=> 3-Hydroxy-3-methyl-2-oxobutanoic acid (R05071, EC 1.1.1.86). Catalysed by ketol-acid reductoisomerase: ilvC (NM686_003895).
3) 3-Hydroxy-3-methyl-2-oxobutanoic acid => (R)-2,3-Dihydroxy-3-methylbutanoate. (R)-2,3-Dihydroxy-3-methylbutanoate + NADP+ <=> 3-Hydroxy-3-methyl-2-oxobutanoic acid + NADPH + H+ (R04440, EC 1.1.1.86). Catalysed by ketol-acid reductoisomerase: ilvC.
* Alternative to steps 2-3: (S)-2-Acetolactate => (R)-2,3-Dihydroxy-3-methylbutanoate. (R)-2,3-Dihydroxy-3-methylbutanoate + NADP+ <=> (S)-2-Acetolactate + NADPH + H+ (R04439, EC 1.1.1.86). Catalysed by ketol-acid reductoisomerase: ilvC.
4) (R)-2,3-Dihydroxy-3-methylbutanoate <=> 3-Methyl-2-oxobutanoic acid. (R)-2,3-Dihydroxy-3-methylbutanoate <=> 3-Methyl-2-oxobutanoic acid + H2O (R04441, EC 4.2.1.9). Catalysed by dihydroxy-acid dehydratase: ilvD (NM686_010270).
5) 3-Methyl-2-oxobutanoic acid <=> L-Valine. L-Valine + 2-Oxoglutarate <=> 3-Methyl-2-oxobutanoic acid + L-Glutamate (R01214, EC 2.6.1.42). Catalysed by branched-chain amino acid aminotransferase: ilvE (NM686_005840), NM686_009090.
6) New starting compound: 2-Oxobutanoate <=> (S)-2-Aceto-2-hydroxybutanoate. Pyruvate + 2-Oxobutanoate <=> (S)-2-Aceto-2-hydroxybutanoate + CO2 (R08648, EC 2.2.1.6). Catalysed by acetolactate synthase I/III small subunit: ilvN.
7) (S)-2-Aceto-2-hydroxybutanoate <=> (R)-3-Hydroxy-3-methyl-2-oxopentanoate (R05069, EC 1.1.1.86). Catalysed by ketol-acid reductoisomerase: ilvC.
8) (R)-3-Hydroxy-3-methyl-2-oxopentanoate => (R)-2,3-Dihydroxy-3-methylpentanoate. (R)-2,3-Dihydroxy-3-methylpentanoate + NADP+ <=> (R)-3-Hydroxy-3-methyl-2-oxopentanoate + NADPH + H+ (R05068, EC 1.1.1.86). Catalysed by ketol-acid reductoisomerase: ilvC.
9) (R)-2,3-Dihydroxy-3-methylpentanoate <=> (S)-3-Methyl-2-oxopentanoic acid. (R)-2,3-Dihydroxy-3-methylpentanoate <=> (S)-3-Methyl-2-oxopentanoic acid + H2O (R05070, EC 4.2.1.9). Catalysed by dihydroxy-acid dehydratase: ilvD.
10) (S)-3-Methyl-2-oxopentanoic acid <=> L-Isoleucine. L-Isoleucine + 2-Oxoglutarate <=> (S)-3-Methyl-2-oxopentanoic acid + L-Glutamate (R02199, EC 2.6.1.42). Catalysed by branched-chain amino acid aminotransferase: ilvE, NM686_009090.

## Reaction sequence 4 (genes listed for only part of it)
1) 5-Phospho-alpha-D-ribose 1-diphosphate + L-Glutamine <=> 5-Phosphoribosylamine. 5-Phosphoribosylamine + Diphosphate + L-Glutamate <=> L-Glutamine + 5-Phospho-alpha-D-ribose 1-diphosphate + H2O (R01072, EC 2.4.2.14). Catalysed by amidophosphoribosyltransferase: purF (NM686_008025).
2) 5-Phosphoribosylamine <=> 5'-Phosphoribosylglycinamide. ATP + 5-Phosphoribosylamine + Glycine <=> ADP + Orthophosphate + 5'-Phosphoribosylglycinamide (R04144, EC 6.3.4.13). Catalysed by phosphoribosylamine---glycine ligase: purD (NM686_013715).
3) 5'-Phosphoribosylglycinamide <=> 5'-Phosphoribosyl-N-formylglycinamide. Formate + ATP + 5'-Phosphoribosylglycinamide <=> ADP + Orthophosphate + 5'-Phosphoribosyl-N-formylglycinamide (R06974, EC 6.3.1.21). Catalysed by phosphoribosylglycinamide formyltransferase 2: purT (NM686_015980).
4) 5'-Phosphoribosyl-N-formylglycinamide <=> 2-(Formamido)-N1-(5'-phosphoribosyl)acetamidine. ATP + 5'-Phosphoribosyl-N-formylglycinamide + L-Glutamine + H2O <=> ADP + Orthophosphate + 2-(Formamido)-N1-(5'-phosphoribosyl)acetamidine + L-Glutamate (R04463, EC 6.3.5.3). Catalysed by phosphoribosylformylglycinamidine synthase: purL (NM686_011160).
5) 2-(Formamido)-N1-(5'-phosphoribosyl)acetamidine <=> Aminoimidazole ribotide. ATP + 2-(Formamido)-N1-(5'-phosphoribosyl)acetamidine <=> ADP + Orthophosphate + Aminoimidazole ribotide (R04208, EC 6.3.3.1). Catalysed by phosphoribosylformylglycinamidine cyclo-ligase: purM (NM686_003450).
6) Aminoimidazole ribotide <=> 5-Carboxyamino-1-(5-phospho-D-ribosyl)imidazole. ATP + Aminoimidazole ribotide + HCO3- <=> ADP + Orthophosphate + 5-Carboxyamino-1-(5-phospho-D-ribosyl)imidazole (R07404, EC 6.3.4.18). Catalysed by 5-(carboxyamino)imidazole ribonucleotide synthase: NM686_011775.
7) 5-Carboxyamino-1-(5-phospho-D-ribosyl)imidazole <=> 1-(5-Phospho-D-ribosyl)-5-amino-4-imidazolecarboxylate (R07405, EC 5.4.99.18). Catalysed by 5-(carboxyamino)imidazole ribonucleotide mutase: purE (NM686_011770).
8) 1-(5-Phospho-D-ribosyl)-5-amino-4-imidazolecarboxylate <=> 1-(5'-Phosphoribosyl)-5-amino-4-(N-succinocarboxamide)-imidazole. Reaction R04591.
9) 1-(5'-Phosphoribosyl)-5-amino-4-(N-succinocarboxamide)-imidazole <=> 1-(5'-Phosphoribosyl)-5-amino-4-imidazolecarboxamide. 1-(5'-Phosphoribosyl)-5-amino-4-(N-succinocarboxamide)-imidazole <=> Fumarate + 1-(5'-Phosphoribosyl)-5-amino-4-imidazolecarboxamide (R04559, EC 4.3.2.2). Catalysed by adenylosuccinate lyase: purB (NM686_009485).
10) 1-(5'-Phosphoribosyl)-5-amino-4-imidazolecarboxamide <=> 1-(5'-Phosphoribosyl)-5-formamido-4-imidazolecarboxamide. 10-Formyltetrahydrofolate + 1-(5'-Phosphoribosyl)-5-amino-4-imidazolecarboxamide <=> Tetrahydrofolate + 1-(5'-Phosphoribosyl)-5-formamido-4-imidazolecarboxamide (R04560, EC 2.1.2.3). Catalysed by phosphoribosylaminoimidazolecarboxamide formyltransferase / IMP cyclohydrolase: purH (NM686_015635).
11) 1-(5'-Phosphoribosyl)-5-formamido-4-imidazolecarboxamide <=> IMP. IMP + H2O <=> 1-(5'-Phosphoribosyl)-5-formamido-4-imidazolecarboxamide (R01127, EC 3.5.4.10). Catalysed by phosphoribosylaminoimidazolecarboxamide formyltransferase / IMP cyclohydrolase: purH.

## Reaction sequence 5
1) L-Aspartate <=> 4-Phospho-L-aspartate. ATP + L-Aspartate <=> ADP + 4-Phospho-L-aspartate (R00480, EC 2.7.2.4). Catalysed by aspartate kinase: NM686_017700.
2) 4-Phospho-L-aspartate <=> L-Aspartate 4-semialdehyde. L-Aspartate 4-semialdehyde + Orthophosphate + NADP+ <=> 4-Phospho-L-aspartate + NADPH + H+ (R02291, EC 1.2.1.11). Catalysed by aspartate-semialdehyde dehydrogenase: NM686_018850.
3) L-Aspartate 4-semialdehyde <=> (2S,4S)-4-Hydroxy-2,3,4,5-tetrahydrodipicolinate. L-Aspartate 4-semialdehyde + Pyruvate <=> (2S,4S)-4-Hydroxy-2,3,4,5-tetrahydrodipicolinate + H2O (R10147, EC 4.3.3.7). Catalysed by 4-hydroxy-tetrahydrodipicolinate synthase: dapA (NM686_011150).
4) (2S,4S)-4-Hydroxy-2,3,4,5-tetrahydrodipicolinate <=> 2,3,4,5-Tetrahydrodipicolinate. 2,3,4,5-Tetrahydrodipicolinate + NAD+ + H2O <=> (2S,4S)-4-Hydroxy-2,3,4,5-tetrahydrodipicolinate + NADH + H+ (R04198, EC 1.17.1.8). Catalysed by 4-hydroxy-tetrahydrodipicolinate reductase: dapB (NM686_004955). Alternatively: 2,3,4,5-Tetrahydrodipicolinate + NADP+ + H2O <=> (2S,4S)-4-Hydroxy-2,3,4,5-tetrahydrodipicolinate + NADPH + H+ (R04199, EC 1.17.1.8). Catalysed by 4-hydroxy-tetrahydrodipicolinate reductase: dapB.
5) 2,3,4,5-Tetrahydrodipicolinate <=> N-Succinyl-2-L-amino-6-oxoheptanedioate. Succinyl-CoA + 2,3,4,5-Tetrahydrodipicolinate + H2O <=> CoA + N-Succinyl-2-L-amino-6-oxoheptanedioate (R04365, EC 2.3.1.117). Catalysed by 2,3,4,5-tetrahydropyridine-2,6-dicarboxylate N-succinyltransferase: dapD (NM686_019100).
6) N-Succinyl-2-L-amino-6-oxoheptanedioate <=> N-Succinyl-LL-2,6-diaminoheptanedioate. N-Succinyl-LL-2,6-diaminoheptanedioate + 2-Oxoglutarate <=> N-Succinyl-2-L-amino-6-oxoheptanedioate + L-Glutamate (R04475, EC 2.6.1.17). Catalysed by acetylornithine/N-succinyldiaminopimelate aminotransferase: NM686_007720; N-succinyldiaminopimelate aminotransferase: dapC (NM686_019095).
7) N-Succinyl-LL-2,6-diaminoheptanedioate <=> LL-2,6-Diaminoheptanedioate. N-Succinyl-LL-2,6-diaminoheptanedioate + H2O <=> Succinate + LL-2,6-Diaminoheptanedioate (R02734, EC 3.5.1.18). Catalysed by succinyl-diaminopimelate desuccinylase: dapE (NM686_017215).
8) LL-2,6-Diaminoheptanedioate <=> meso-2,6-Diaminoheptanedioate (R02735, EC 5.1.1.7). Catalysed by diaminopimelate epimerase: dapF (NM686_020310).
9) meso-2,6-Diaminoheptanedioate <=> L-Lysine. meso-2,6-Diaminoheptanedioate <=> L-Lysine + CO2 (R00451, EC 4.1.1.20). Catalysed by diaminopimelate decarboxylase: lysA (NM686_020315).

## Reaction sequence 6 (genes listed for only part of it)
1) Cob(II)yrinate a,c diamide <=> Adenosyl cobyrinate a,c diamide. 2 ATP + 2 Cob(II)yrinate a,c diamide + [Reduced NADPH---hemoprotein reductase] <=> 2 Triphosphate + 2 Adenosyl cobyrinate a,c diamide + [Oxidized NADPH---hemoprotein reductase] (R12184, EC 2.5.1.17). Catalysed by cob(I)alamin adenosyltransferase: cobO (NM686_014015).
2) Adenosyl cobyrinate a,c diamide <=> Adenosyl cobyrinate hexaamide. Reaction R05225.
3) Adenosyl cobyrinate hexaamide <=> Adenosyl cobinamide. ATP + Adenosyl cobyrinate hexaamide + (R)-1-Aminopropan-2-ol <=> ADP + Orthophosphate + Adenosyl cobinamide (R07302, EC 6.3.1.10). Catalysed by cobalamin biosynthesis protein CobC: cobD (NM686_017110); adenosylcobinamide-phosphate synthase: cbiB (NM686_001060).
4) Adenosyl cobinamide <=> Adenosyl cobinamide phosphate. Adenosyl cobinamide + ATP <=> Adenosyl cobinamide phosphate + ADP (R05221, EC 2.7.1.156). Catalysed by adenosylcobinamide kinase / adenosylcobinamide-phosphate guanylyltransferase: cobU (NM686_000815). Alternatively: Adenosyl cobinamide + GTP <=> Adenosyl cobinamide phosphate + GDP (R06558, EC 2.7.1.156). Catalysed by adenosylcobinamide kinase / adenosylcobinamide-phosphate guanylyltransferase: cobU.
* Alternative to steps 3-4: Adenosyl cobyrinate hexaamide <=> Adenosyl cobinamide phosphate. Adenosyl cobyrinate hexaamide + D-1-Aminopropan-2-ol O-phosphate + ATP <=> Adenosyl cobinamide phosphate + ADP + Orthophosphate (R06529, EC 6.3.1.10). Catalysed by cobalamin biosynthesis protein CobC: cobD; adenosylcobinamide-phosphate synthase: cbiB.
5) Adenosyl cobinamide phosphate <=> Adenosine-GDP-cobinamide. Adenosyl cobinamide phosphate + GTP <=> Adenosine-GDP-cobinamide + Diphosphate (R05222, EC 2.7.7.62). Catalysed by adenosylcobinamide kinase / adenosylcobinamide-phosphate guanylyltransferase: cobU.
6) New starting compound: Dimethylbenzimidazole <=> N1-(5-Phospho-alpha-D-ribosyl)-5,6-dimethylbenzimidazole. Nicotinate D-ribonucleotide + Dimethylbenzimidazole <=> Nicotinate + N1-(5-Phospho-alpha-D-ribosyl)-5,6-dimethylbenzimidazole + H+ (R04148, EC 2.4.2.21). Catalysed by nicotinate-nucleotide--dimethylbenzimidazole phosphoribosyltransferase: cobT (NM686_000820).
7) N1-(5-Phospho-alpha-D-ribosyl)-5,6-dimethylbenzimidazole <=> alpha-Ribazole. N1-(5-Phospho-alpha-D-ribosyl)-5,6-dimethylbenzimidazole + H2O <=> alpha-Ribazole + Orthophosphate (R04594, EC 3.1.3.73). Catalysed by alpha-ribazole phosphatase: NM686_006600.
8) Adenosine-GDP-cobinamide + alpha-Ribazole <=> Cobamide coenzyme. Cobamide coenzyme + GMP <=> Adenosine-GDP-cobinamide + alpha-Ribazole (R05223, EC 2.7.8.26). Catalysed by adenosylcobinamide-GDP ribazoletransferase: NM686_000830.

## Reaction sequence 7
1) Phosphoenolpyruvate + D-Erythrose 4-phosphate <=> 2-Dehydro-3-deoxy-D-arabino-heptonate 7-phosphate. Phosphoenolpyruvate + D-Erythrose 4-phosphate + H2O <=> 2-Dehydro-3-deoxy-D-arabino-heptonate 7-phosphate + Orthophosphate (R01826, EC 2.5.1.54). Catalysed by 3-deoxy-7-phosphoheptulonate synthase: aroG (NM686_021305).
2) 2-Dehydro-3-deoxy-D-arabino-heptonate 7-phosphate <=> 3-Dehydroquinate. 2-Dehydro-3-deoxy-D-arabino-heptonate 7-phosphate <=> 3-Dehydroquinate + Orthophosphate (R03083, EC 4.2.3.4). Catalysed by 3-dehydroquinate synthase: aroB (NM686_002135).
3) 3-Dehydroquinate <=> 3-Dehydroshikimate. 3-Dehydroquinate <=> 3-Dehydroshikimate + H2O (R03084, EC 4.2.1.10). Catalysed by 3-dehydroquinate dehydratase II: aroQ (NM686_016985).
4) 3-Dehydroshikimate <=> Shikimate. Shikimate + NADP+ <=> 3-Dehydroshikimate + NADPH + H+ (R02413, EC 1.1.1.25). Catalysed by shikimate dehydrogenase: aroE (NM686_001800).
5) Shikimate <=> Shikimate 3-phosphate. ATP + Shikimate <=> ADP + Shikimate 3-phosphate (R02412, EC 2.7.1.71). Catalysed by shikimate kinase: aroK (NM686_002140).
6) Shikimate 3-phosphate <=> 5-O-(1-Carboxyvinyl)-3-phosphoshikimate. Phosphoenolpyruvate + Shikimate 3-phosphate <=> Orthophosphate + 5-O-(1-Carboxyvinyl)-3-phosphoshikimate (R03460, EC 2.5.1.19). Catalysed by 3-phosphoshikimate 1-carboxyvinyltransferase: aroA (NM686_009935).
7) 5-O-(1-Carboxyvinyl)-3-phosphoshikimate <=> Chorismate. 5-O-(1-Carboxyvinyl)-3-phosphoshikimate <=> Chorismate + Orthophosphate (R01714, EC 4.2.3.5). Catalysed by chorismate synthase: aroC (NM686_012645).

## Reaction sequence 8 (genes listed for only part of it)
1) 5-Phospho-alpha-D-ribose 1-diphosphate <=> 1-(5-Phospho-D-ribosyl)-ATP. 1-(5-Phospho-D-ribosyl)-ATP + Diphosphate <=> ATP + 5-Phospho-alpha-D-ribose 1-diphosphate (R01071, EC 2.4.2.17). Catalysed by ATP phosphoribosyltransferase: hisG (NM686_019445).
2) 1-(5-Phospho-D-ribosyl)-ATP <=> Phosphoribosyl-AMP. Reaction R04035.
3) Phosphoribosyl-AMP <=> 5-(5-Phospho-D-ribosylaminoformimino)-1-(5-phosphoribosyl)-imidazole-4-carboxamide. Phosphoribosyl-AMP + H2O <=> 5-(5-Phospho-D-ribosylaminoformimino)-1-(5-phosphoribosyl)-imidazole-4-carboxamide (R04037, EC 3.5.4.19). Catalysed by phosphoribosyl-AMP cyclohydrolase: hisI (NM686_006700), hisI (NM686_020450).
4) 5-(5-Phospho-D-ribosylaminoformimino)-1-(5-phosphoribosyl)-imidazole-4-carboxamide <=> N-(5'-Phospho-D-1'-ribulosylformimino)-5-amino-1-(5''-phospho-D-ribosyl)-4-imidazolecarboxamide. Reaction R04640.
5) N-(5'-Phospho-D-1'-ribulosylformimino)-5-amino-1-(5''-phospho-D-ribosyl)-4-imidazolecarboxamide <=> D-erythro-1-(Imidazol-4-yl)glycerol 3-phosphate. N-(5'-Phospho-D-1'-ribulosylformimino)-5-amino-1-(5''-phospho-D-ribosyl)-4-imidazolecarboxamide + L-Glutamine <=> D-erythro-1-(Imidazol-4-yl)glycerol 3-phosphate + 1-(5'-Phosphoribosyl)-5-amino-4-imidazolecarboxamide + L-Glutamate (R04558, EC 4.3.2.10). Catalysed by imidazole glycerol-phosphate synthase subunit HisF: hisF (NM686_020445); imidazole glycerol-phosphate synthase subunit HisH: hisH (NM686_020435).
6) D-erythro-1-(Imidazol-4-yl)glycerol 3-phosphate <=> 3-(Imidazol-4-yl)-2-oxopropyl phosphate. D-erythro-1-(Imidazol-4-yl)glycerol 3-phosphate <=> 3-(Imidazol-4-yl)-2-oxopropyl phosphate + H2O (R03457, EC 4.2.1.19). Catalysed by imidazoleglycerol-phosphate dehydratase: hisB (NM686_020430).
7) 3-(Imidazol-4-yl)-2-oxopropyl phosphate <=> L-Histidinol phosphate. L-Histidinol phosphate + 2-Oxoglutarate <=> 3-(Imidazol-4-yl)-2-oxopropyl phosphate + L-Glutamate (R03243, EC 2.6.1.9). Catalysed by histidinol-phosphate aminotransferase: hisC (NM686_009925), hisC (NM686_019510).
8) L-Histidinol phosphate <=> L-Histidinol. Reaction R03013.
9) L-Histidinol <=> L-Histidinal. L-Histidinol + NAD+ <=> L-Histidinal + NADH + H+ (R03012, EC 1.1.1.23). Catalysed by histidinol dehydrogenase: hisD (NM686_019450).
10) L-Histidinal <=> L-Histidine. L-Histidinal + H2O + NAD+ <=> L-Histidine + NADH + H+ (R01163, EC 1.1.1.23). Catalysed by histidinol dehydrogenase: hisD.

## Reaction sequence 9
1) D-Fructose 6-phosphate <=> D-Glucosamine 6-phosphate. L-Glutamine + D-Fructose 6-phosphate <=> L-Glutamate + D-Glucosamine 6-phosphate (R00768, EC 2.6.1.16). Catalysed by glutamine---fructose-6-phosphate transaminase (isomerizing): glmS (NM686_021570).
2) D-Glucosamine 6-phosphate <=> alpha-D-Glucosamine 1-phosphate. alpha-D-Glucosamine 1-phosphate <=> D-Glucosamine 6-phosphate (R02060, EC 5.4.2.10). Catalysed by phosphoglucosamine mutase: glmM (NM686_004990).
3) alpha-D-Glucosamine 1-phosphate <=> N-Acetyl-alpha-D-glucosamine 1-phosphate. Acetyl-CoA + alpha-D-Glucosamine 1-phosphate <=> CoA + N-Acetyl-alpha-D-glucosamine 1-phosphate (R05332, EC 2.3.1.157). Catalysed by bifunctional UDP-N-acetylglucosamine pyrophosphorylase / glucosamine-1-phosphate N-acetyltransferase: glmU (NM686_021575).
4) N-Acetyl-alpha-D-glucosamine 1-phosphate <=> UDP-N-acetyl-alpha-D-glucosamine. UTP + N-Acetyl-alpha-D-glucosamine 1-phosphate <=> Diphosphate + UDP-N-acetyl-alpha-D-glucosamine (R00416, EC 2.7.7.23). Catalysed by bifunctional UDP-N-acetylglucosamine pyrophosphorylase / glucosamine-1-phosphate N-acetyltransferase: glmU.
5) UDP-N-acetyl-alpha-D-glucosamine <=> UDP-N-acetyl-3-(1-carboxyvinyl)-D-glucosamine. Phosphoenolpyruvate + UDP-N-acetyl-alpha-D-glucosamine <=> UDP-N-acetyl-3-(1-carboxyvinyl)-D-glucosamine + Orthophosphate (R00660, EC 2.5.1.7). Catalysed by UDP-N-acetylglucosamine 1-carboxyvinyltransferase: murA (NM686_019440).
6) UDP-N-acetyl-3-(1-carboxyvinyl)-D-glucosamine <=> UDP-N-acetylmuramate. UDP-N-acetylmuramate + NAD+ <=> UDP-N-acetyl-3-(1-carboxyvinyl)-D-glucosamine + NADH + H+ (R03191, EC 1.3.1.98). Catalysed by UDP-N-acetylmuramate dehydrogenase: murB (NM686_001520). Alternatively: UDP-N-acetylmuramate + NADP+ <=> UDP-N-acetyl-3-(1-carboxyvinyl)-D-glucosamine + NADPH + H+ (R03192, EC 1.3.1.98). Catalysed by UDP-N-acetylmuramate dehydrogenase: murB.

## Reaction sequence 10 (genes listed for only part of it)
1) GTP <=> Formamidopyrimidine nucleoside triphosphate. GTP + H2O <=> Formamidopyrimidine nucleoside triphosphate (R00428, EC 3.5.4.16). Catalysed by GTP cyclohydrolase IA: folE (NM686_015995); GTP cyclohydrolase IB: folE2 (NM686_006695).
2) Formamidopyrimidine nucleoside triphosphate <=> 2,5-Diaminopyrimidine nucleoside triphosphate. Formamidopyrimidine nucleoside triphosphate + H2O <=> 2,5-Diaminopyrimidine nucleoside triphosphate + Formate (R05046, EC 3.5.4.16). Catalysed by GTP cyclohydrolase IA: folE; GTP cyclohydrolase IB: folE2.
3) 2,5-Diaminopyrimidine nucleoside triphosphate <=> 2,5-Diamino-6-(5'-triphosphoryl-3',4'-trihydroxy-2'-oxopentyl)-amino-4-oxopyrimidine (R05048, EC 3.5.4.16). Catalysed by GTP cyclohydrolase IA: folE; GTP cyclohydrolase IB: folE2.
4) 2,5-Diamino-6-(5'-triphosphoryl-3',4'-trihydroxy-2'-oxopentyl)-amino-4-oxopyrimidine <=> 7,8-Dihydroneopterin 3'-triphosphate. 7,8-Dihydroneopterin 3'-triphosphate + H2O <=> 2,5-Diamino-6-(5'-triphosphoryl-3',4'-trihydroxy-2'-oxopentyl)-amino-4-oxopyrimidine (R04639, EC 3.5.4.16). Catalysed by GTP cyclohydrolase IA: folE; GTP cyclohydrolase IB: folE2.
5) 7,8-Dihydroneopterin 3'-triphosphate <=> 6-Carboxy-5,6,7,8-tetrahydropterin. Reaction R09959.
6) 6-Carboxy-5,6,7,8-tetrahydropterin <=> 7-Carboxy-7-carbaguanine. 6-Carboxy-5,6,7,8-tetrahydropterin <=> 7-Carboxy-7-carbaguanine + Ammonia (R10002, EC 4.3.99.3). Catalysed by 7-carboxy-7-deazaguanine synthase: queE (NM686_007485).
7) 7-Carboxy-7-carbaguanine <=> 7-Cyano-7-carbaguanine. 2 ATP + Ammonia + 7-Carboxy-7-carbaguanine <=> 2 AMP + 2 Diphosphate + 7-Cyano-7-carbaguanine (R09978, EC 6.3.4.20). Catalysed by 7-cyano-7-deazaguanine synthase: queC (NM686_007490).
8) 7-Cyano-7-carbaguanine <=> 7-Aminomethyl-7-carbaguanine. 7-Aminomethyl-7-carbaguanine + 2 NADP+ <=> 7-Cyano-7-carbaguanine + 2 NADPH + 2 H+ (R07605, EC 1.7.1.13). Catalysed by 7-cyano-7-deazaguanine reductase: queF (NM686_002775).

## Reaction sequence 11
1) Glycerone phosphate <=> D-Glyceraldehyde 3-phosphate. D-Glyceraldehyde 3-phosphate <=> Glycerone phosphate (R01015, EC 5.3.1.1). Catalysed by triosephosphate isomerase (TIM): tpiA (NM686_004995).
2) D-Glyceraldehyde 3-phosphate <=> 3-Phospho-D-glyceroyl phosphate. D-Glyceraldehyde 3-phosphate + Orthophosphate + NAD+ <=> 3-Phospho-D-glyceroyl phosphate + NADH + H+ (R01061, EC 1.2.1.12). Catalysed by glyceraldehyde 3-phosphate dehydrogenase (phosphorylating): gap (NM686_017025).
3) 3-Phospho-D-glyceroyl phosphate <=> 3-Phospho-D-glycerate. ATP + 3-Phospho-D-glycerate <=> ADP + 3-Phospho-D-glyceroyl phosphate (R01512, EC 2.7.2.3). Catalysed by phosphoglycerate kinase: NM686_005335.
4) 3-Phospho-D-glycerate <=> 2-Phospho-D-glycerate. 2-Phospho-D-glycerate <=> 3-Phospho-D-glycerate (R01518, EC 5.4.2.12). Catalysed by 2,3-bisphosphoglycerate-independent phosphoglycerate mutase: gpmI (NM686_008720).
5) 2-Phospho-D-glycerate <=> Phosphoenolpyruvate. 2-Phospho-D-glycerate <=> Phosphoenolpyruvate + H2O (R00658, EC 4.2.1.11). Catalysed by enolase 1/2/3: eno (NM686_003635).
6) Phosphoenolpyruvate <=> Pyruvate. ATP + Pyruvate <=> ADP + Phosphoenolpyruvate (R00200, EC 2.7.1.40). Catalysed by pyruvate kinase: pyk (NM686_017020).

## Reaction sequence 12
1) Chorismate <=> Anthranilate. Chorismate + Ammonia <=> Anthranilate + Pyruvate + H2O (R00985, EC 4.1.3.27). Catalysed by anthranilate synthase component I: trpE (NM686_000520). Alternatively: Chorismate + L-Glutamine <=> Anthranilate + Pyruvate + L-Glutamate (R00986, EC 4.1.3.27). Catalysed by anthranilate synthase component I: trpE.
2) Anthranilate <=> N-(5-Phospho-D-ribosyl)anthranilate. N-(5-Phospho-D-ribosyl)anthranilate + Diphosphate <=> Anthranilate + 5-Phospho-alpha-D-ribose 1-diphosphate (R01073, EC 2.4.2.18). Catalysed by anthranilate phosphoribosyltransferase: trpD (NM686_021495).

The pathway described above: Metabolic pathways - Methylomonas rapida
KEGG pathway mrp01100
Class: Pathway map
